Selenocompound metabolism in Salmonella bongori (strain ATCC 43975 / DSM 13772 / NCTC 12419)
Subsystem of Path2Models BMID000000140989, a genome-scale metabolic model of Salmonella bongori (strain ATCC 43975 / DSM 13772 / NCTC 12419). It holds 14 reactions and 22 genes.
The model assigns no subsystems; reactions are grouped by the KEGG pathway of their KEGG reaction, so a group may be only a fragment of its pathway. Arrows are two-way because the pipeline did not curate directions.

- 2 H(+) + 3 H2O + 3 NADP(+) + hydrogen selenide ⇌ 5 H(+) + selenous acid + 3 NADPH in the intracellular. Hydrogen selenide:NADP+ oxidoreductase (EC 1.8.1.2, 1.8.1.9), encoded by trxB [SBG_0814].
- selenic acid + AH2 ⇌ selenous acid + H2O + an oxidized electron acceptor in the intracellular. selenite:reduced acceptor oxidoreductase (EC 1.97.1.9), encoded by ynfF [SBG_1325] or ynfE [SBG_1326].
- H(+) + selenous acid + 4 glutathione ⇌ glutathione disulfide(2-) + 3 H2O + selenodiglutathione(2-) in the intracellular. R09367, no gene assigned.
- H(+) + L-alanine zwitterion + an oxidized electron acceptor + hydrogen selenide ⇌ AH2 + L-selenocysteine zwitterion in the intracellular. L-selenocysteine selenide-lyase (L-alanine-forming) (EC 4.4.1.16), encoded by sufS [SBG_1213].
- H(+) + O-phosphonato-L-homoserine(2-) + L-selenocysteine zwitterion ⇌ H(+) + L-selenocystathionine + phosphate in the intracellular. O-phosphorylhomoserine:selenocysteine Se-(3-amino-3-carboxypropyl)transferase (EC 2.5.1.-, 2.5.1.48), encoded by metB [SBG_3599].
- H(+) + L-selenocystathionine + succinate(2-) ⇌ L-selenocysteine zwitterion + O-succinyl-L-homoserinate(1-) in the intracellular. O4-succinyl-L-homoserine:L-selenocysteine Se-(3-amino-3-carboxypropyl)transferase (EC 2.5.1.48), encoded by metB [SBG_3599].
- 2 H(+) + NH4(+) + pyruvate + selenohomocysteine ⇌ 2 H(+) + L-selenocystathionine + H2O in the intracellular. Selenocystathionine L-homocysteine-lyase (deaminating) (EC 4.4.1.8), encoded by SBG_RS06690 [SBG_1290] or metC [SBG_2758] or MetaCyc_GJAH_2775_MONOMER.
- H2O + ATP + hydrogen selenide ⇌ H(+) + selenophosphate + AMP + phosphate in the intracellular. ATP:selenide, water phosphotransferase (EC 2.7.9.3), encoded by selD [SBG_1150] or MetaCyc_GJAH_1170_MONOMER.
- H(+) + phosphate + L-selenocysteinyl-tRNA(Sec) ⇌ selenophosphate + L-seryl-tRNA(Sec) in the intracellular. selenophosphate:L-seryl-tRNASec selenium transferase (EC 2.9.1.1), encoded by selA [SBG_3266] or dgaE [SBG_3340] or SBG_RS20275 [SBG_3870] or MetaCyc_GJAH_3291_MONOMER.
- 2 H(+) + selenic acid + ATP ⇌ 2 H(+) + diphosphate(3-) + adenosine 5'-phosphoselenate in the intracellular. ATP:selenate adenylyltransferase (EC 2.7.7.4), encoded by cysN [SBG_2548] or cysD [SBG_2549] or MetaCyc_GJAH_2563_MONOMER or MetaCyc_GJAH_2564_MONOMER.
- diphosphate(3-) + AMP + Sem-tRNA(Met) ⇌ L-selenomethionine + ATP + tRNA(Met) in the intracellular. Selenomethionine:tRNAMet ligase (AMP-forming) (EC 6.1.1.10), encoded by metG [SBG_1968].
- 5 H(+) + L-selenomethionine + tetrahydropteroyltri-L-glutamate(4-) ⇌ 5 H(+) + selenohomocysteine + 5-methyltetrahydropteroyltri-L-glutamate(4-) in the intracellular. 5-methyltetrahydropteroyltri-L-glutamate:L-selenohomocysteine Se-methyltransferase (EC 2.1.1.13, 2.1.1.14), encoded by metE [SBG_3499] or metH [SBG_3657] or MetaCyc_GJAH_3531_MONOMER.
- H2O + Se-methyl-L-selenocysteine zwitterion ⇌ NH4(+) + pyruvate + methylselenol in the intracellular. Se-methyl-L-selenocysteine methaneselenol-lyase (deaminating; pyruvate-forming) (EC 4.4.1.16), encoded by sufS [SBG_1213].
- 2 H2O + 2 NADP(+) + methylselenol ⇌ 2 H(+) + Methylselenic acid + 2 NADPH in the intracellular. methaneselenol:NADP+ oxidoreductase (EC 1.8.1.9), encoded by trxB [SBG_0814].

Genes: trxB, selD, MetaCyc_GJAH_1170_MONOMER, metG, ynfF, ynfE, metB, sufS, cysN, cysD, MetaCyc_GJAH_2563_MONOMER, MetaCyc_GJAH_2564_MONOMER, selA, dgaE, SBG_RS20275, MetaCyc_GJAH_3291_MONOMER, SBG_RS06690, metC, MetaCyc_GJAH_2775_MONOMER, metE, metH, MetaCyc_GJAH_3531_MONOMER